A KEGG organism pathway
Organism: Jeotgalibaca sp. MA1X17-3 (Prokaryotes > Bacteria > Bacilli > Jeotgalibaca)
Derived from the reference map by orthology, which does not show that the pathway is active here.

Reaction sequence 1:
(1) D-Galactose <=> alpha-D-Galactose (R10619, EC 5.1.3.3). Catalysed by aldose 1-epimerase: LZ578_11770.
(2) alpha-D-Galactose => alpha-D-Galactose 1-phosphate. ATP + alpha-D-Galactose <=> ADP + alpha-D-Galactose 1-phosphate (R01092, EC 2.7.1.6). Catalysed by galactokinase: LZ578_00295.
(3) alpha-D-Galactose 1-phosphate + UDP-glucose <=> UDP-alpha-D-galactose + D-Glucose 1-phosphate. UDP-glucose + alpha-D-Galactose 1-phosphate <=> D-Glucose 1-phosphate + UDP-alpha-D-galactose (R00955, EC 2.7.7.12). Catalysed by UDPglucose--hexose-1-phosphate uridylyltransferase: galT (LZ578_00300), LZ578_11305.
(4) UDP-alpha-D-galactose <=> UDP-glucose. UDP-glucose <=> UDP-alpha-D-galactose (R00291, EC 5.1.3.2). Catalysed by UDP-glucose 4-epimerase: galE (LZ578_09760).

Further reactions:
* D-Tagatose 6-phosphate <=> D-Tagatose 1,6-bisphosphate. D-Tagatose 6-phosphate + ATP <=> D-Tagatose 1,6-bisphosphate + ADP (R03236, EC 2.7.1.11, 2.7.1.144). Catalysed by 6-phosphofructokinase 1: pfkA (LZ578_07485); tagatose 6-phosphate kinase: lacC (LZ578_10235).
* D-Tagatose 1,6-bisphosphate <=> Glycerone phosphate + D-Glyceraldehyde 3-phosphate (R01069, EC 4.1.2.40). Catalysed by tagatose 1,6-diphosphate aldolase: lacD (LZ578_10230).
* D-Tagatose 6-phosphate <=> D-Tagatose 1,6-bisphosphate. CTP + D-Tagatose 6-phosphate <=> CDP + D-Tagatose 1,6-bisphosphate (R03237, EC 2.7.1.11). Catalysed by 6-phosphofructokinase 1: pfkA.
* D-Tagatose 6-phosphate <=> D-Tagatose 1,6-bisphosphate. UTP + D-Tagatose 6-phosphate <=> UDP + D-Tagatose 1,6-bisphosphate (R03238, EC 2.7.1.11). Catalysed by 6-phosphofructokinase 1: pfkA.
* D-Tagatose 6-phosphate <=> D-Tagatose 1,6-bisphosphate. ITP + D-Tagatose 6-phosphate <=> IDP + D-Tagatose 1,6-bisphosphate (R03239, EC 2.7.1.11). Catalysed by 6-phosphofructokinase 1: pfkA.
* Lactose => alpha-D-Glucose + D-Galactose. Lactose + H2O <=> alpha-D-Glucose + D-Galactose (R01678, EC 3.2.1.23). Catalysed by evolved beta-galactosidase subunit alpha: LZ578_00840.
* alpha-D-Glucose <=> alpha-D-Glucose 6-phosphate. ATP + alpha-D-Glucose <=> ADP + alpha-D-Glucose 6-phosphate (R01786, EC 2.7.1.2). Catalysed by glucokinase: LZ578_07655.
* D-Galactose 6-phosphate <=> D-Tagatose 6-phosphate (R03240, EC 5.3.1.26). Catalysed by galactose-6-phosphate isomerase: lacB (LZ578_04760).
* Galactan => D-Galactose. Galactan + H2O <=> D-Galactose + Galactan (R01105, EC 3.2.1.23). Catalysed by beta-galactosidase: LZ578_02875, LZ578_02880.
* Sucrose => D-Glucose + D-Fructose. Sucrose + H2O <=> D-Fructose + D-Glucose (R00801, EC 3.2.1.20, 3.2.1.26). Catalysed by alpha-glucosidase: LZ578_09550; beta-fructofuranosidase: LZ578_02930, LZ578_10705.
* Raffinose => Melibiose. Raffinose + H2O <=> Melibiose + D-Fructose (R02410, EC 3.2.1.26). Catalysed by beta-fructofuranosidase: LZ578_02930, LZ578_10705.
* Stachyose => D-Gal alpha 1->6D-Gal alpha 1->6D-Glucose. Stachyose + H2O <=> D-Gal alpha 1->6D-Gal alpha 1->6D-Glucose + D-Fructose (R03635, EC 3.2.1.26). Catalysed by beta-fructofuranosidase: LZ578_02930, LZ578_10705.
* D-Glucose 1-phosphate <=> UDP-glucose. UTP + D-Glucose 1-phosphate <=> Diphosphate + UDP-glucose (R00289, EC 2.7.7.9). Catalysed by UTP--glucose-1-phosphate uridylyltransferase: galU (LZ578_09755), galU (LZ578_11040).
* D-Glucose 1-phosphate <=> alpha-D-Glucose 6-phosphate (R00959, EC 5.4.2.2). Catalysed by phosphoglucomutase: LZ578_10995.
* N-Acetyl-D-galactosamine => N-Acetyl-D-galactosamine 6-phosphate. N-Acetyl-D-galactosamine + Protein N(pi)-phospho-L-histidine <=> N-Acetyl-D-galactosamine 6-phosphate + Protein histidine (R08366, EC 2.7.1.-). Catalysed by N-acetylgalactosamine PTS system EIIA component: LZ578_01745, LZ578_10260; N-acetylgalactosamine PTS system EIIB component: LZ578_01730, agaB (LZ578_10250); N-acetylgalactosamine PTS system EIIC component: LZ578_01735, LZ578_10245; N-acetylgalactosamine PTS system EIID component: LZ578_01740, LZ578_01755, LZ578_10240.
* D-Galactosamine 6-phosphate => D-Tagatose 6-phosphate. D-Galactosamine 6-phosphate + H2O <=> D-Tagatose 6-phosphate + Ammonia (R08365, EC 3.5.99.-). Catalysed by D-galactosamine 6-phosphate deaminase/isomerase: LZ578_10270.
* D-Galactosamine => D-Galactosamine 6-phosphate. D-Galactosamine + Protein N(pi)-phospho-L-histidine <=> D-Galactosamine 6-phosphate + Protein histidine (R08367, EC 2.7.1.-). Catalysed by N-acetylgalactosamine PTS system EIIA component: LZ578_01745, LZ578_10260.

Compounds on the reference map, across all species:
UDP-glucose; D-Glucose; UDP-alpha-D-galactose; D-Fructose 6-phosphate; Sucrose; D-Fructose; D-Glucose 1-phosphate; Glycerone phosphate; Glycerol; D-Glyceraldehyde 3-phosphate; D-Galactose; myo-Inositol; D-Mannose; Lactose; alpha-D-Glucose; alpha-D-Galactose 1-phosphate; Raffinose; D-Glyceraldehyde; alpha-D-Glucose 6-phosphate; D-Sorbitol; D-Tagatose; D-Galactonate; alpha-D-Galactose; D-Tagatose 6-phosphate; D-Galactose 6-phosphate; N-Acetyl-D-galactosamine; 2-Dehydro-3-deoxy-D-galactonate; alpha-D-Galactosyl-(1->3)-1D-myo-inositol; 2-Dehydro-3-deoxy-6-phospho-D-galactonate; Stachyose; Galactitol; D-Galactosamine; D-Galactono-1,5-lactone; D-Galactono-1,4-lactone; UDP-alpha-D-galactofuranose; D-Tagatose 1,6-bisphosphate; Lactose 6'-phosphate; Melibiitol; Epimelibiose; 3-beta-D-Galactosyl-sn-glycerol; Melibiose; D-Gal alpha 1->6D-Gal alpha 1->6D-Glucose; Galactan; Galactitol 1-phosphate; N-Acetyl-D-galactosamine 6-phosphate; D-Galactosamine 6-phosphate

The pathway described above: Galactose metabolism - Jeotgalibaca sp. MA1X17-3
KEGG pathway jem00052
Class: Metabolism > Carbohydrate metabolism

Modules complete in this genome:
* Galactose degradation, Leloir pathway, galactose => alpha-D-glucose-1P (M00632)
* UDP-Gal biosynthesis, Gal => UDP-Gal (M00554)

Related pathways:
* Glycolysis / Gluconeogenesis; Pentose phosphate pathway; Pentose and glucuronate interconversions; Fructose and mannose metabolism; Amino sugar and nucleotide sugar metabolism
